Metabolic pathways - Listeria monocytogenes 10403S (serotype 1/2a) (part 3 of 6)
KEGG pathway lmt01100
Organism: Listeria monocytogenes 10403S (serotype 1/2a) (Prokaryotes > Bacteria > Bacilli > Listeria)
Genes are placed on KEGG's reference pathway by orthology. The organism may not use every step.

Pyruvate oxidation, pyruvate => acetyl-CoA (module M00307, complete in this genome)
- Alternative to steps 1-3: Pyruvate <=> Acetyl-CoA. Pyruvate + CoA + NAD+ <=> Acetyl-CoA + CO2 + NADH + H+ (R00209, EC 1.2.1.104). Catalysed by pyruvate dehydrogenase E1 component subunit alpha: LMRG_00514; pyruvate dehydrogenase E1 component subunit beta: LMRG_00515; dihydrolipoyl dehydrogenase: LMRG_00517, LMRG_00821; pyruvate dehydrogenase E2 component (dihydrolipoyllysine-residue acetyltransferase): LMRG_00516. Alternatively: 2 Reduced ferredoxin + Acetyl-CoA + CO2 + 2 H+ <=> 2 Oxidized ferredoxin + Pyruvate + CoA (R01196, EC 1.2.7.1). Catalysed by pyruvate-ferredoxin/flavodoxin oxidoreductase: LMRG_02252. Alternatively: Pyruvate + CoA + Oxidized flavodoxin <=> Acetyl-CoA + CO2 + Reduced flavodoxin (R10866, EC 1.2.8.1). Catalysed by pyruvate-ferredoxin/flavodoxin oxidoreductase: LMRG_02252.
(4) Enzyme N6-(dihydrolipoyl)lysine <=> Enzyme N6-(lipoyl)lysine. Enzyme N6-(dihydrolipoyl)lysine + NAD+ <=> Enzyme N6-(lipoyl)lysine + NADH + H+ (R07618, EC 1.8.1.4). Catalysed by dihydrolipoyl dehydrogenase: LMRG_00517, LMRG_00821.

dTDP-L-Rha biosynthesis, Glc-1P => dTDP-L-Rha (module M00793, complete in this genome)
(1) D-Glucose 1-phosphate <=> dTDP-glucose. dTTP + D-Glucose 1-phosphate <=> Diphosphate + dTDP-glucose (R02328, EC 2.7.7.24). Catalysed by glucose-1-phosphate thymidylyltransferase: LMRG_00543.
(2) dTDP-glucose <=> dTDP-4-oxo-6-deoxy-D-glucose. dTDP-glucose <=> dTDP-4-oxo-6-deoxy-D-glucose + H2O (R06513, EC 4.2.1.46). Catalysed by dTDP-glucose 4,6-dehydratase: LMRG_00545.
(3) dTDP-4-oxo-6-deoxy-D-glucose <=> dTDP-4-dehydro-beta-L-rhamnose (R06514, EC 5.1.3.13). Catalysed by dTDP-4-dehydrorhamnose 3,5-epimerase: LMRG_00544.
(4) dTDP-4-dehydro-beta-L-rhamnose <=> dTDP-L-rhamnose. dTDP-L-rhamnose + NADP+ <=> dTDP-4-dehydro-beta-L-rhamnose + NADPH + H+ (R02777, EC 1.1.1.133). Catalysed by dTDP-4-dehydrorhamnose reductase: LMRG_00546.

Thiamine salvage pathway, HMP/HET => TMP (module M00899, complete in this genome)
(1) 5-(2-Hydroxyethyl)-4-methylthiazole <=> 4-Methyl-5-(2-phosphooxyethyl)thiazole. ATP + 5-(2-Hydroxyethyl)-4-methylthiazole <=> ADP + 4-Methyl-5-(2-phosphooxyethyl)thiazole (R04448, EC 2.7.1.50). Catalysed by hydroxyethylthiazole kinase: LMRG_00009.
(2) New starting compound: 4-Amino-5-hydroxymethyl-2-methylpyrimidine <=> 4-Amino-2-methyl-5-(phosphooxymethyl)pyrimidine. ATP + 4-Amino-5-hydroxymethyl-2-methylpyrimidine <=> ADP + 4-Amino-2-methyl-5-(phosphooxymethyl)pyrimidine (R03471, EC 2.7.1.49). Catalysed by hydroxymethylpyrimidine/phosphomethylpyrimidine kinase: LMRG_00010.
(3) 4-Amino-2-methyl-5-(phosphooxymethyl)pyrimidine <=> 4-Amino-5-hydroxymethyl-2-methylpyrimidine diphosphate. ATP + 4-Amino-2-methyl-5-(phosphooxymethyl)pyrimidine <=> ADP + 4-Amino-5-hydroxymethyl-2-methylpyrimidine diphosphate (R04509, EC 2.7.4.7). Catalysed by hydroxymethylpyrimidine/phosphomethylpyrimidine kinase: LMRG_00010.
(4) 4-Amino-5-hydroxymethyl-2-methylpyrimidine diphosphate + 4-Methyl-5-(2-phosphooxyethyl)thiazole <=> Thiamin monophosphate. 4-Amino-5-hydroxymethyl-2-methylpyrimidine diphosphate + 4-Methyl-5-(2-phosphooxyethyl)thiazole <=> Diphosphate + Thiamin monophosphate (R03223, EC 2.5.1.3). Catalysed by thiamine-phosphate pyrophosphorylase: LMRG_00011.

C10-C20 isoprenoid biosynthesis, bacteria (module M00364, complete in this genome)
(1) Dimethylallyl diphosphate + Isopentenyl diphosphate <=> Geranyl diphosphate. Dimethylallyl diphosphate + Isopentenyl diphosphate <=> Diphosphate + Geranyl diphosphate (R01658, EC 2.5.1.1). Catalysed by geranylgeranyl diphosphate synthase, type II: LMRG_00813.
(2) Geranyl diphosphate + Isopentenyl diphosphate <=> trans,trans-Farnesyl diphosphate. Geranyl diphosphate + Isopentenyl diphosphate <=> Diphosphate + trans,trans-Farnesyl diphosphate (R02003, EC 2.5.1.10). Catalysed by geranylgeranyl diphosphate synthase, type II: LMRG_00813.
(3) trans,trans-Farnesyl diphosphate + Isopentenyl diphosphate <=> Geranylgeranyl diphosphate. trans,trans-Farnesyl diphosphate + Isopentenyl diphosphate <=> Diphosphate + Geranylgeranyl diphosphate (R02061, EC 2.5.1.29). Catalysed by geranylgeranyl diphosphate synthase, type II: LMRG_00813.

Proline biosynthesis, glutamate => proline (module M00015, complete in this genome)
(1) L-Glutamate <=> L-Glutamyl 5-phosphate. ATP + L-Glutamate <=> ADP + L-Glutamyl 5-phosphate (R00239, EC 2.7.2.11). Catalysed by glutamate 5-kinase: LMRG_00709.
(2) L-Glutamyl 5-phosphate <=> L-Glutamate 5-semialdehyde. L-Glutamate 5-semialdehyde + Orthophosphate + NADP+ <=> L-Glutamyl 5-phosphate + NADPH + H+ (R03313, EC 1.2.1.41). Catalysed by glutamate-5-semialdehyde dehydrogenase: LMRG_00708.
(3) L-Glutamate 5-semialdehyde <=> (S)-1-Pyrroline-5-carboxylate. L-Glutamate 5-semialdehyde <=> (S)-1-Pyrroline-5-carboxylate + H2O (R03314). Non-enzymatic.
(4) (S)-1-Pyrroline-5-carboxylate <=> L-Proline. L-Proline + NADP+ <=> (S)-1-Pyrroline-5-carboxylate + NADPH + H+ (R01251, EC 1.5.1.2). Catalysed by pyrroline-5-carboxylate reductase: LMRG_00089, LMRG_00839.

UDP-Glc biosynthesis, Glc => UDP-Glc (module M00549, complete in this genome)
(1) alpha-D-Glucose <=> alpha-D-Glucose 6-phosphate. Reaction R01786 (LMRG_00789), as in step 1 of module M00001.
(2) alpha-D-Glucose 6-phosphate <=> D-Glucose 1-phosphate. D-Glucose 1-phosphate <=> alpha-D-Glucose 6-phosphate (R00959, EC 5.4.2.2). Catalysed by phosphoglucomutase: LMRG_01773.
(3) D-Glucose 1-phosphate <=> UDP-glucose. UTP + D-Glucose 1-phosphate <=> Diphosphate + UDP-glucose (R00289, EC 2.7.7.9). Catalysed by UTP--glucose-1-phosphate uridylyltransferase: LMRG_00540.

Arginine biosynthesis, ornithine => arginine (module M00844, complete in this genome)
(1) Carbamoyl phosphate + L-Ornithine <=> L-Citrulline. Carbamoyl phosphate + L-Ornithine <=> Orthophosphate + L-Citrulline (R01398, EC 2.1.3.3). Catalysed by ornithine carbamoyltransferase: LMRG_01380.
(2) L-Citrulline + L-Aspartate <=> N-(L-Arginino)succinate. ATP + L-Citrulline + L-Aspartate <=> AMP + Diphosphate + N-(L-Arginino)succinate (R01954, EC 6.3.4.5). Catalysed by argininosuccinate synthase: LMRG_01241.
(3) N-(L-Arginino)succinate <=> L-Arginine + Fumarate. N-(L-Arginino)succinate <=> Fumarate + L-Arginine (R01086, EC 4.3.2.1). Catalysed by argininosuccinate lyase: LMRG_01242.

Cysteine biosynthesis, serine => cysteine (module M00021, complete in this genome)
(1) L-Serine <=> O-Acetyl-L-serine. L-Serine + Acetyl-CoA <=> O-Acetyl-L-serine + CoA (R00586, EC 2.3.1.30). Catalysed by serine O-acetyltransferase: LMRG_02938.
(2) O-Acetyl-L-serine + Hydrogen sulfide <=> L-Cysteine. O-Acetyl-L-serine + Hydrogen sulfide <=> L-Cysteine + Acetate (R00897, EC 2.5.1.47). Catalysed by cysteine synthase: LMRG_02645.

Phosphate acetyltransferase-acetate kinase pathway, acetyl-CoA => acetate (module M00579, complete in this genome)
(1) Acetyl-CoA <=> Acetyl phosphate. Acetyl-CoA + Orthophosphate <=> CoA + Acetyl phosphate (R00230, EC 2.3.1.8). Catalysed by phosphate acetyltransferase: LMRG_01256.
(2) Acetyl phosphate <=> Acetate. ATP + Acetate <=> ADP + Acetyl phosphate (R00315, EC 2.7.2.1). Catalysed by acetate kinase: LMRG_00611, LMRG_01386.

Reductive pentose phosphate cycle (Calvin cycle) (module M00165, partly present)
(1) CO2 + D-Ribulose 1,5-bisphosphate <=> 3-Phospho-D-glycerate. Reaction R00024. No gene is listed for this step.
(2) 3-Phospho-D-glycerate <=> 3-Phospho-D-glyceroyl phosphate. Reaction R01512 (LMRG_01790), as in step 7 of module M00001.
(3) 3-Phospho-D-glyceroyl phosphate <=> D-Glyceraldehyde 3-phosphate. Reaction R01061 (LMRG_01789), as in step 6 of module M00001.
(4) D-Glyceraldehyde 3-phosphate <=> Glycerone phosphate. Reaction R01015 (LMRG_00037, LMRG_01791), as in step 5 of module M00001.
(5) D-Glyceraldehyde 3-phosphate + Glycerone phosphate <=> D-Fructose 1,6-bisphosphate. Reaction R01068 (LMRG_00050, LMRG_02806, LMRG_02807), as in step 4 of module M00001.
(6) D-Fructose 1,6-bisphosphate <=> D-Fructose 6-phosphate. D-Fructose 1,6-bisphosphate + H2O <=> D-Fructose 6-phosphate + Orthophosphate (R00762, EC 3.1.3.11). Catalysed by fructose-1,6-bisphosphatase III: LMRG_02253.
(7) D-Fructose 6-phosphate + D-Glyceraldehyde 3-phosphate <=> D-Erythrose 4-phosphate + D-Xylulose 5-phosphate. Reaction R01067 (LMRG_00033, LMRG_00493, LMRG_00494, LMRG_00755, LMRG_02205), as in step 8 of module M00004.
(8) D-Erythrose 4-phosphate + Glycerone phosphate <=> Sedoheptulose 1,7-bisphosphate. Sedoheptulose 1,7-bisphosphate <=> Glycerone phosphate + D-Erythrose 4-phosphate (R01829, EC 4.1.2.13). Catalysed by fructose-bisphosphate aldolase, class II: LMRG_00050, LMRG_02806, LMRG_02807.
(9) From the product of step 7: D-Erythrose 4-phosphate + D-Fructose 6-phosphate <=> Sedoheptulose 7-phosphate + D-Glyceraldehyde 3-phosphate. Reaction R08575 (LMRG_00034, LMRG_01953), as in step 7 of module M00004.
(10) From the product of step 8: Sedoheptulose 1,7-bisphosphate <=> Sedoheptulose 7-phosphate. Reaction R01845. No gene is listed for this step.
(11) Sedoheptulose 7-phosphate + D-Glyceraldehyde 3-phosphate <=> D-Ribose 5-phosphate + D-Xylulose 5-phosphate. Reaction R01641 (LMRG_00033, LMRG_00493, LMRG_00494, LMRG_00755, LMRG_02205), as in step 6 of module M00004.
(12) D-Ribose 5-phosphate <=> D-Ribulose 5-phosphate. Reaction R01056 (LMRG_02075, LMRG_00036, LMRG_00179, LMRG_00424, LMRG_02207, LMRG_02219), as in step 5 of module M00004.
(13) From the product of step 11: D-Xylulose 5-phosphate <=> D-Ribulose 5-phosphate. Reaction R01529 (LMRG_00180, LMRG_00186, LMRG_00423, LMRG_00965, LMRG_02204, LMRG_02206), as in step 4 of module M00004.
(14) D-Ribulose 5-phosphate <=> D-Ribulose 1,5-bisphosphate. Reaction R01523. No gene is listed for this step.

Heme biosynthesis, plants and bacteria, glutamate => heme (module M00121, partly present)
(1) L-Glutamate <=> L-Glutamyl-tRNA(Glu). tRNA(Glu) + L-Glutamate + ATP <=> L-Glutamyl-tRNA(Glu) + Diphosphate + AMP (R05578, EC 6.1.1.24). Catalysed by nondiscriminating glutamyl-tRNA synthetase: LMRG_02669.
(2) L-Glutamyl-tRNA(Glu) <=> (S)-4-Amino-5-oxopentanoate. Reaction R04109 (LMRG_02940), as in step 1 of module M00926.
(3) (S)-4-Amino-5-oxopentanoate <=> 5-Aminolevulinate. Reaction R02272 (LMRG_01415, LMRG_02759), as in step 2 of module M00926.
(4) 5-Aminolevulinate <=> Porphobilinogen. Reaction R00036 (LMRG_01414), as in step 3 of module M00926.
(5) Porphobilinogen <=> Hydroxymethylbilane. Reaction R00084 (LMRG_01412), as in step 4 of module M00926.
(6) Hydroxymethylbilane <=> Uroporphyrinogen III. Reaction R03165 (LMRG_01413, LMRG_00647), as in step 5 of module M00926.
(7) Uroporphyrinogen III <=> Coproporphyrinogen III. Reaction R03197 (LMRG_01620), as in step 6 of module M00926.
(8) Coproporphyrinogen III <=> Protoporphyrinogen IX. Coproporphyrinogen III + 2 S-Adenosyl-L-methionine <=> Protoporphyrinogen IX + 2 CO2 + 2 L-Methionine + 2 5'-Deoxyadenosine (R06895, EC 1.3.98.3). Catalysed by oxygen-independent coproporphyrinogen III oxidase: LMRG_00929.
(9) Protoporphyrinogen IX <=> Protoporphyrin. Protoporphyrinogen IX + 3 Oxygen <=> Protoporphyrin + 3 Hydrogen peroxide (R03222, EC 1.3.3.4). Catalysed by protoporphyrinogen/coproporphyrinogen III oxidase: LMRG_02308.
(10) Protoporphyrin <=> Heme. Protoporphyrin + Fe2+ <=> Heme + 2 H+ (R00310, EC 4.98.1.1). Catalysed by protoporphyrin/coproporphyrin ferrochelatase: LMRG_01621.

Tetrahydrofolate biosynthesis, GTP => THF (module M00126, partly present)
(1) GTP <=> Formamidopyrimidine nucleoside triphosphate. GTP + H2O <=> Formamidopyrimidine nucleoside triphosphate (R00428, EC 3.5.4.16). Catalysed by GTP cyclohydrolase IA: LMRG_01080.
(2) Formamidopyrimidine nucleoside triphosphate <=> 2,5-Diaminopyrimidine nucleoside triphosphate. Formamidopyrimidine nucleoside triphosphate + H2O <=> 2,5-Diaminopyrimidine nucleoside triphosphate + Formate (R05046, EC 3.5.4.16). Catalysed by GTP cyclohydrolase IA: LMRG_01080.
(3) 2,5-Diaminopyrimidine nucleoside triphosphate <=> 2,5-Diamino-6-(5'-triphosphoryl-3',4'-trihydroxy-2'-oxopentyl)-amino-4-oxopyrimidine (R05048, EC 3.5.4.16). Catalysed by GTP cyclohydrolase IA: LMRG_01080.
(4) 2,5-Diamino-6-(5'-triphosphoryl-3',4'-trihydroxy-2'-oxopentyl)-amino-4-oxopyrimidine <=> 7,8-Dihydroneopterin 3'-triphosphate. 7,8-Dihydroneopterin 3'-triphosphate + H2O <=> 2,5-Diamino-6-(5'-triphosphoryl-3',4'-trihydroxy-2'-oxopentyl)-amino-4-oxopyrimidine (R04639, EC 3.5.4.16). Catalysed by GTP cyclohydrolase IA: LMRG_01080.
(5) 7,8-Dihydroneopterin 3'-triphosphate <=> Dihydroneopterin phosphate. Reaction R04638. No gene is listed for this step.
(6) Dihydroneopterin phosphate <=> 7,8-Dihydroneopterin. Reaction R04621. No gene is listed for this step.
(7) 7,8-Dihydroneopterin <=> 6-(Hydroxymethyl)-7,8-dihydropterin. 7,8-Dihydroneopterin <=> Glycolaldehyde + 6-(Hydroxymethyl)-7,8-dihydropterin (R03504, EC 4.1.2.25). Catalysed by 7,8-dihydroneopterin aldolase/epimerase/oxygenase: LMRG_02839.
(8) 6-(Hydroxymethyl)-7,8-dihydropterin <=> 6-Hydroxymethyl-7,8-dihydropterin diphosphate. ATP + 6-(Hydroxymethyl)-7,8-dihydropterin <=> AMP + 6-Hydroxymethyl-7,8-dihydropterin diphosphate (R03503, EC 2.7.6.3). Catalysed by 2-amino-4-hydroxy-6-hydroxymethyldihydropteridine diphosphokinase: LMRG_02838.
(9) From the product of step 7: 6-(Hydroxymethyl)-7,8-dihydropterin <=> Dihydropteroate. Reaction R03066. No gene is listed for this step.
(10) From the product of step 8: 6-Hydroxymethyl-7,8-dihydropterin diphosphate <=> Dihydropteroate. Reaction R03067. No gene is listed for this step.
(11) Dihydropteroate <=> Dihydrofolate. ATP + Dihydropteroate + L-Glutamate <=> ADP + Orthophosphate + Dihydrofolate (R02237, EC 6.3.2.12, 6.3.2.17). Catalysed by dihydrofolate synthase / folylpolyglutamate synthase: LMRG_01417.
(12) Dihydrofolate <=> Tetrahydrofolate. Tetrahydrofolate + NAD+ <=> Dihydrofolate + NADH + H+ (R00936, EC 1.5.1.3). Catalysed by dihydrofolate reductase: LMRG_01020. Alternatively: Tetrahydrofolate + NADP+ <=> Dihydrofolate + NADPH + H+ (R00939, EC 1.5.1.3). Catalysed by dihydrofolate reductase: LMRG_01020.

Lysine biosynthesis, succinyl-DAP pathway, aspartate => lysine (module M00016, partly present)
(1) L-Aspartate <=> 4-Phospho-L-aspartate. Reaction R00480 (LMRG_00681, LMRG_00888, LMRG_02719), as in step 1 of module M00525.
(2) 4-Phospho-L-aspartate <=> L-Aspartate 4-semialdehyde. Reaction R02291 (LMRG_00889), as in step 2 of module M00525.
(3) L-Aspartate 4-semialdehyde <=> (2S,4S)-4-Hydroxy-2,3,4,5-tetrahydrodipicolinate. Reaction R10147 (LMRG_00887), as in step 3 of module M00525.
(4) (2S,4S)-4-Hydroxy-2,3,4,5-tetrahydrodipicolinate <=> 2,3,4,5-Tetrahydrodipicolinate. Reaction R04198 (LMRG_01054), as in step 4 of module M00525. Alternatively: Reaction R04199 (LMRG_01054), as in step 4 of module M00525.
(5) 2,3,4,5-Tetrahydrodipicolinate <=> N-Succinyl-2-L-amino-6-oxoheptanedioate. Reaction R04365. No gene is listed for this step.
(6) N-Succinyl-2-L-amino-6-oxoheptanedioate <=> N-Succinyl-LL-2,6-diaminoheptanedioate. N-Succinyl-LL-2,6-diaminoheptanedioate + 2-Oxoglutarate <=> N-Succinyl-2-L-amino-6-oxoheptanedioate + L-Glutamate (R04475, EC 2.6.1.17). Catalysed by acetylornithine/N-succinyldiaminopimelate aminotransferase: LMRG_01379.
(7) N-Succinyl-LL-2,6-diaminoheptanedioate <=> LL-2,6-Diaminoheptanedioate. N-Succinyl-LL-2,6-diaminoheptanedioate + H2O <=> Succinate + LL-2,6-Diaminoheptanedioate (R02734, EC 3.5.1.18). Catalysed by succinyl-diaminopimelate desuccinylase: LMRG_01346, LMRG_02611.
(8) LL-2,6-Diaminoheptanedioate <=> meso-2,6-Diaminoheptanedioate. Reaction R02735 (LMRG_01167), as in step 8 of module M00525.
(9) meso-2,6-Diaminoheptanedioate <=> L-Lysine. Reaction R00451 (LMRG_01099), as in step 9 of module M00525.

Cobalamin biosynthesis, cobyrinate a,c-diamide => cobalamin (module M00122, partly present)
(1) Cob(II)yrinate a,c diamide <=> Adenosyl cobyrinate a,c diamide. 2 ATP + 2 Cob(II)yrinate a,c diamide + [Reduced NADPH---hemoprotein reductase] <=> 2 Triphosphate + 2 Adenosyl cobyrinate a,c diamide + [Oxidized NADPH---hemoprotein reductase] (R12184, EC 2.5.1.17). Catalysed by cob(I)alamin adenosyltransferase: LMRG_00655.
(2) Adenosyl cobyrinate a,c diamide <=> Adenosyl cobyrinate hexaamide. Adenosyl cobyrinate a,c diamide + 4 L-Glutamine + 4 ATP + 4 H2O <=> Adenosyl cobyrinate hexaamide + 4 L-Glutamate + 4 Orthophosphate + 4 ADP (R05225, EC 6.3.5.10). Catalysed by adenosylcobyric acid synthase: LMRG_00654.
(3) Adenosyl cobyrinate hexaamide <=> Adenosyl cobinamide. ATP + Adenosyl cobyrinate hexaamide + (R)-1-Aminopropan-2-ol <=> ADP + Orthophosphate + Adenosyl cobinamide (R07302, EC 6.3.1.10). Catalysed by adenosylcobinamide-phosphate synthase: LMRG_00638.
(4) Adenosyl cobinamide <=> Adenosyl cobinamide phosphate. Adenosyl cobinamide + ATP <=> Adenosyl cobinamide phosphate + ADP (R05221, EC 2.7.1.156). Catalysed by adenosylcobinamide kinase / adenosylcobinamide-phosphate guanylyltransferase: LMRG_00590. Alternatively: Adenosyl cobinamide + GTP <=> Adenosyl cobinamide phosphate + GDP (R06558, EC 2.7.1.156). Catalysed by adenosylcobinamide kinase / adenosylcobinamide-phosphate guanylyltransferase: LMRG_00590.
- Alternative to steps 3-4: Adenosyl cobyrinate hexaamide <=> Adenosyl cobinamide phosphate. Adenosyl cobyrinate hexaamide + D-1-Aminopropan-2-ol O-phosphate + ATP <=> Adenosyl cobinamide phosphate + ADP + Orthophosphate (R06529, EC 6.3.1.10). Catalysed by adenosylcobinamide-phosphate synthase: LMRG_00638.
(5) Adenosyl cobinamide phosphate <=> Adenosine-GDP-cobinamide. Adenosyl cobinamide phosphate + GTP <=> Adenosine-GDP-cobinamide + Diphosphate (R05222, EC 2.7.7.62). Catalysed by adenosylcobinamide kinase / adenosylcobinamide-phosphate guanylyltransferase: LMRG_00590.
(6) New starting compound: Dimethylbenzimidazole <=> N1-(5-Phospho-alpha-D-ribosyl)-5,6-dimethylbenzimidazole. Reaction R04148. No gene is listed for this step.
(7) N1-(5-Phospho-alpha-D-ribosyl)-5,6-dimethylbenzimidazole <=> alpha-Ribazole. N1-(5-Phospho-alpha-D-ribosyl)-5,6-dimethylbenzimidazole + H2O <=> alpha-Ribazole + Orthophosphate (R04594, EC 3.1.3.73). Catalysed by alpha-ribazole phosphatase: LMRG_00592.
(8) Adenosine-GDP-cobinamide + alpha-Ribazole <=> Cobamide coenzyme. Cobamide coenzyme + GMP <=> Adenosine-GDP-cobinamide + alpha-Ribazole (R05223, EC 2.7.8.26). Catalysed by adenosylcobinamide-GDP ribazoletransferase: LMRG_00591.

Pimeloyl-ACP biosynthesis, BioC-BioH pathway, malonyl-ACP => pimeloyl-ACP (module M00572, partly present)
(1) Malonyl-[acyl-carrier protein] <=> Malonyl-[acp] methyl ester. Reaction R09543. No gene is listed for this step.
(2) Malonyl-[acp] methyl ester <=> 3-Ketoglutaryl-[acp] methyl ester. Malonyl-[acp] methyl ester + Malonyl-[acyl-carrier protein] <=> 3-Ketoglutaryl-[acp] methyl ester + CO2 + Acyl-carrier protein (R10115, EC 2.3.1.179). Catalysed by 3-oxoacyl-[acyl-carrier-protein] synthase II: LMRG_01631.
(3) 3-Ketoglutaryl-[acp] methyl ester <=> 3-Hydroxyglutaryl-[acp] methyl ester. 3-Ketoglutaryl-[acp] methyl ester + NADPH + H+ <=> 3-Hydroxyglutaryl-[acp] methyl ester + NADP+ (R10116, EC 1.1.1.100). Catalysed by 3-oxoacyl-[acyl-carrier protein] reductase: LMRG_00846, LMRG_00954, LMRG_01883.
(4) 3-Hydroxyglutaryl-[acp] methyl ester <=> Enoylglutaryl-[acp] methyl ester. 3-Hydroxyglutaryl-[acp] methyl ester <=> Enoylglutaryl-[acp] methyl ester + H2O (R10117, EC 4.2.1.59). Catalysed by 3-hydroxyacyl-[acyl-carrier-protein] dehydratase: LMRG_01724.
(5) Enoylglutaryl-[acp] methyl ester <=> Glutaryl-[acp] methyl ester. Enoylglutaryl-[acp] methyl ester + NADPH + H+ <=> Glutaryl-[acp] methyl ester + NADP+ (R10118, EC 1.3.1.10). Catalysed by enoyl-[acyl-carrier protein] reductase I: LMRG_02069.
(6) Glutaryl-[acp] methyl ester <=> 3-Ketopimeloyl-[acp] methyl ester. Glutaryl-[acp] methyl ester + Malonyl-[acyl-carrier protein] <=> 3-Ketopimeloyl-[acp] methyl ester + CO2 + Acyl-carrier protein (R10119, EC 2.3.1.179). Catalysed by 3-oxoacyl-[acyl-carrier-protein] synthase II: LMRG_01631.
(7) 3-Ketopimeloyl-[acp] methyl ester <=> 3-Hydroxypimeloyl-[acp] methyl ester. 3-Ketopimeloyl-[acp] methyl ester + NADPH + H+ <=> 3-Hydroxypimeloyl-[acp] methyl ester + NADP+ (R10120, EC 1.1.1.100). Catalysed by 3-oxoacyl-[acyl-carrier protein] reductase: LMRG_00846, LMRG_00954, LMRG_01883.
(8) 3-Hydroxypimeloyl-[acp] methyl ester <=> Enoylpimeloyl-[acp] methyl ester. 3-Hydroxypimeloyl-[acp] methyl ester <=> Enoylpimeloyl-[acp] methyl ester + H2O (R10121, EC 4.2.1.59). Catalysed by 3-hydroxyacyl-[acyl-carrier-protein] dehydratase: LMRG_01724.
(9) Enoylpimeloyl-[acp] methyl ester <=> Pimeloyl-[acyl-carrier protein] methyl ester. Enoylpimeloyl-[acp] methyl ester + NADPH + H+ <=> Pimeloyl-[acyl-carrier protein] methyl ester + NADP+ (R10122, EC 1.3.1.10). Catalysed by enoyl-[acyl-carrier protein] reductase I: LMRG_02069.
(10) Pimeloyl-[acyl-carrier protein] methyl ester <=> Pimeloyl-[acyl-carrier protein]. Reaction R09725. No gene is listed for this step.

Cobalamin biosynthesis, aerobic, uroporphyrinogen III => precorrin 2 => cobyrinate a,c-diamide (module M00925, partly present)
(1) Uroporphyrinogen III <=> Precorrin 2. Reaction R03194 (LMRG_00647), as in step 1 of module M00924.
(2) Precorrin 2 <=> Precorrin 3A. S-Adenosyl-L-methionine + Precorrin 2 <=> S-Adenosyl-L-homocysteine + Precorrin 3A + H+ (R03948, EC 2.1.1.130). Catalysed by precorrin-2/cobalt-factor-2 C20-methyltransferase: LMRG_00649.
(3) Precorrin 3A <=> Precorrin 3B. Reaction R05217. No gene is listed for this step.
(4) Precorrin 3B <=> Precorrin 4. S-Adenosyl-L-methionine + Precorrin 3B <=> S-Adenosyl-L-homocysteine + Precorrin 4 (R05180, EC 2.1.1.131). Catalysed by precorrin-3B C17-methyltransferase / cobalt-factor III methyltransferase: LMRG_00645.
(5) Precorrin 4 <=> Precorrin 5. S-Adenosyl-L-methionine + Precorrin 4 <=> S-Adenosyl-L-homocysteine + Precorrin 5 (R05181, EC 2.1.1.133). Catalysed by precorrin-4/cobalt-precorrin-4 C11-methyltransferase: LMRG_00643.
(6) Precorrin 5 <=> Precorrin 6X. Reaction R05219. No gene is listed for this step.
(7) Precorrin 6X <=> Precorrin 6Y. Precorrin 6Y + NADP+ <=> Precorrin 6X + NADPH + H+ (R05150, EC 1.3.1.54). Catalysed by precorrin-6A/cobalt-precorrin-6A reductase: LMRG_00646.
(8) Precorrin 6Y <=> Precorrin 8X. Reaction R05149. No gene is listed for this step.
(9) Precorrin 8X <=> Hydrogenobyrinate (R05177, EC 5.4.99.61). Catalysed by precorrin-8X/cobalt-precorrin-8 methylmutase: LMRG_00639.
(10) Hydrogenobyrinate <=> Hydrogenobyrinate a,c diamide. Hydrogenobyrinate + 2 L-Glutamine + 2 ATP + 2 H2O <=> Hydrogenobyrinate a,c diamide + 2 Orthophosphate + 2 L-Glutamate + 2 ADP (R05224, EC 6.3.5.9). Catalysed by cobyrinic acid a,c-diamide synthase: LMRG_00637.
(11) Hydrogenobyrinate a,c diamide <=> Cob(II)yrinate a,c diamide. Reaction R05227. No gene is listed for this step.

De novo pyrimidine biosynthesis, glutamine (+ PRPP) => UMP (module M00051, partly present)
(1) L-Glutamine <=> Carbamoyl phosphate. 2 ATP + L-Glutamine + HCO3- + H2O <=> 2 ADP + Orthophosphate + L-Glutamate + Carbamoyl phosphate (R00575, EC 6.3.5.5). Catalysed by carbamoyl-phosphate synthase large subunit: LMRG_00982; carbamoyl-phosphate synthase small subunit: LMRG_00983.
(2) Carbamoyl phosphate <=> N-Carbamoyl-L-aspartate. Carbamoyl phosphate + L-Aspartate <=> Orthophosphate + N-Carbamoyl-L-aspartate (R01397, EC 2.1.3.2). Catalysed by aspartate carbamoyltransferase catalytic subunit: LMRG_00985.
(3) N-Carbamoyl-L-aspartate <=> (S)-Dihydroorotate. (S)-Dihydroorotate + H2O <=> N-Carbamoyl-L-aspartate (R01993, EC 3.5.2.3). Catalysed by dihydroorotase: LMRG_00984.
(4) (S)-Dihydroorotate <=> Orotate. (S)-Dihydroorotate + NAD+ <=> Orotate + H+ + NADH (R01869, EC 1.3.1.14). Catalysed by dihydroorotate dehydrogenase electron transfer subunit: LMRG_00981; dihydroorotate dehydrogenase (NAD+) catalytic subunit: LMRG_00980.
(5) Orotate + 5-Phospho-alpha-D-ribose 1-diphosphate <=> Orotidine 5'-phosphate. Orotidine 5'-phosphate + Diphosphate <=> Orotate + 5-Phospho-alpha-D-ribose 1-diphosphate (R01870, EC 2.4.2.10). Catalysed by orotate phosphoribosyltransferase: LMRG_00978.
(6) Orotidine 5'-phosphate <=> UMP. Orotidine 5'-phosphate <=> UMP + CO2 (R00965, EC 4.1.1.23). Catalysed by orotidine-5'-phosphate decarboxylase: LMRG_00979.

C5 isoprenoid biosynthesis, mevalonate pathway (module M00095, partly present)
(1) Acetyl-CoA <=> Acetoacetyl-CoA. 2 Acetyl-CoA <=> CoA + Acetoacetyl-CoA (R00238, EC 2.3.1.9). Catalysed by acetyl-CoA C-acetyltransferase: LMRG_00866.
(2) Acetoacetyl-CoA + Acetyl-CoA <=> (S)-3-Hydroxy-3-methylglutaryl-CoA. (S)-3-Hydroxy-3-methylglutaryl-CoA + CoA <=> Acetyl-CoA + H2O + Acetoacetyl-CoA (R01978, EC 2.3.3.10). Catalysed by hydroxymethylglutaryl-CoA synthase: LMRG_00867.
(3) (S)-3-Hydroxy-3-methylglutaryl-CoA <=> (R)-Mevalonate. Reaction R02082. No gene is listed for this step.
(4) (R)-Mevalonate <=> (R)-5-Phosphomevalonate. ATP + (R)-Mevalonate <=> ADP + (R)-5-Phosphomevalonate (R02245, EC 2.7.1.36). Catalysed by mevalonate kinase: LMRG_02439.
(5) (R)-5-Phosphomevalonate <=> (R)-5-Diphosphomevalonate. ATP + (R)-5-Phosphomevalonate <=> ADP + (R)-5-Diphosphomevalonate (R03245, EC 2.7.4.2). Catalysed by phosphomevalonate kinase: LMRG_02441.
(6) (R)-5-Diphosphomevalonate <=> Isopentenyl diphosphate. ATP + (R)-5-Diphosphomevalonate <=> ADP + Orthophosphate + Isopentenyl diphosphate + CO2 (R01121, EC 4.1.1.33). Catalysed by diphosphomevalonate decarboxylase: LMRG_02440.
(7) Isopentenyl diphosphate <=> Dimethylallyl diphosphate. Reaction R01123 (LMRG_00835), as in step 8 of module M00096.

Phenylalanine biosynthesis, chorismate => phenylpyruvate => phenylalanine (module M00024, partly present)
(1) Chorismate <=> Prephenate (R01715, EC 5.4.99.5). Catalysed by chorismate mutase: LMRG_01073; 3-deoxy-7-phosphoheptulonate synthase / chorismate mutase: LMRG_01367.
(2) Prephenate <=> Phenylpyruvate. Prephenate <=> Phenylpyruvate + H2O + CO2 (R01373, EC 4.2.1.51). Catalysed by prephenate dehydratase: LMRG_01434.
(3) Phenylpyruvate <=> L-Phenylalanine. L-Phenylalanine + 2-Oxoglutarate <=> Phenylpyruvate + L-Glutamate (R00694, EC 2.6.1.1, 2.6.1.9). Catalysed by aspartate aminotransferase: LMRG_01044; histidinol-phosphate aminotransferase: LMRG_01072.

Tyrosine biosynthesis, chorismate => HPP => tyrosine (module M00025, partly present)
(1) Chorismate <=> Prephenate. Reaction R01715 (LMRG_01073, LMRG_01367), as in step 1 of module M00024.
(2) Prephenate <=> 3-(4-Hydroxyphenyl)pyruvate. Prephenate + NAD+ <=> 3-(4-Hydroxyphenyl)pyruvate + CO2 + NADH + H+ (R01728, EC 1.3.1.12). Catalysed by prephenate dehydrogenase: LMRG_01071.
(3) 3-(4-Hydroxyphenyl)pyruvate <=> L-Tyrosine. L-Tyrosine + 2-Oxoglutarate <=> 3-(4-Hydroxyphenyl)pyruvate + L-Glutamate (R00734, EC 2.6.1.1, 2.6.1.9). Catalysed by aspartate aminotransferase: LMRG_01044; histidinol-phosphate aminotransferase: LMRG_01072.

GABA (gamma-Aminobutyrate) shunt (module M00027, partly present)
(1) L-Glutamate <=> 4-Aminobutanoate. L-Glutamate <=> 4-Aminobutanoate + CO2 (R00261, EC 4.1.1.15). Catalysed by glutamate decarboxylase: LMRG_00139, LMRG_01479, LMRG_01814.
(2) 4-Aminobutanoate <=> Succinate semialdehyde. Reaction R01648 or R10178. No gene is listed for this step.
(3) Succinate semialdehyde <=> Succinate. Succinate semialdehyde + NAD+ + H2O <=> Succinate + NADH + H+ (R00713, EC 1.2.1.16). Catalysed by succinate-semialdehyde dehydrogenase / glutarate-semialdehyde dehydrogenase: LMRG_02013. Alternatively: Succinate semialdehyde + NADP+ + H2O <=> Succinate + NADPH + H+ (R00714, EC 1.2.1.16, 1.2.1.79). Catalysed by succinate-semialdehyde dehydrogenase / glutarate-semialdehyde dehydrogenase: LMRG_02013.

Isoleucine biosynthesis, pyruvate => 2-oxobutanoate (module M00535, partly present)
(1) Pyruvate <=> (R)-2-Methylmalate. Reaction R07399. No gene is listed for this step.
(2) (R)-2-Methylmalate <=> 2-Methylmaleate. (R)-2-Methylmalate <=> 2-Methylmaleate + H2O (R03896, EC 4.2.1.35). Catalysed by 3-isopropylmalate/(R)-2-methylmalate dehydratase large subunit: LMRG_01137; 3-isopropylmalate/(R)-2-methylmalate dehydratase small subunit: LMRG_01138.
(3) 2-Methylmaleate <=> D-erythro-3-Methylmalate. 2-Methylmaleate + H2O <=> D-erythro-3-Methylmalate (R03898, EC 4.2.1.35). Catalysed by 3-isopropylmalate/(R)-2-methylmalate dehydratase large subunit: LMRG_01137; 3-isopropylmalate/(R)-2-methylmalate dehydratase small subunit: LMRG_01138.
(4) D-erythro-3-Methylmalate <=> 2-Oxobutanoate. 2-Oxobutanoate + CO2 + NADH + H+ <=> D-erythro-3-Methylmalate + NAD+ (R00994, EC 1.1.1.85). Catalysed by 3-isopropylmalate dehydrogenase: LMRG_01136.

Cysteine biosynthesis, methionine => cysteine (module M00609, partly present)
(1) L-Methionine <=> S-Adenosyl-L-methionine. Orthophosphate + Diphosphate + S-Adenosyl-L-methionine <=> ATP + L-Methionine + H2O (R00177, EC 2.5.1.6). Catalysed by S-adenosylmethionine synthetase: LMRG_01303.
(2) S-Adenosyl-L-methionine <=> S-Adenosyl-L-homocysteine. Reaction R10404. No gene is listed for this step.
(3) S-Adenosyl-L-homocysteine <=> S-Ribosyl-L-homocysteine. S-Adenosyl-L-homocysteine + H2O <=> S-Ribosyl-L-homocysteine + Adenine (R00194, EC 3.2.2.9). Catalysed by adenosylhomocysteine nucleosidase: LMRG_01476.
(4) S-Ribosyl-L-homocysteine <=> L-Homocysteine. S-Ribosyl-L-homocysteine <=> (S)-4,5-Dihydroxypentane-2,3-dione + L-Homocysteine (R01291, EC 4.4.1.21). Catalysed by S-ribosylhomocysteine lyase: LMRG_00738.
(5) L-Homocysteine <=> L-Cystathionine. Reaction R10305. No gene is listed for this step.
(6) L-Cystathionine <=> L-Cysteine. Reaction R01001. No gene is listed for this step.

Serine biosynthesis, glycerate-3P => serine (module M00020, partly present)
(1) 3-Phospho-D-glycerate <=> 3-Phosphonooxypyruvate. 3-Phospho-D-glycerate + NAD+ <=> 3-Phosphonooxypyruvate + NADH + H+ (R01513, EC 1.1.1.95). Catalysed by D-3-phosphoglycerate dehydrogenase / 2-oxoglutarate reductase: LMRG_02985.
(2) 3-Phosphonooxypyruvate <=> O-Phospho-L-serine. O-Phospho-L-serine + 2-Oxoglutarate <=> 3-Phosphonooxypyruvate + L-Glutamate (R04173, EC 2.6.1.52). Catalysed by phosphoserine aminotransferase: LMRG_01873.
(3) O-Phospho-L-serine <=> L-Serine. Reaction R00582. No gene is listed for this step.

Galactose degradation, Leloir pathway, galactose => alpha-D-glucose-1P (module M00632, partly present)
(1) D-Galactose <=> alpha-D-Galactose (R10619, EC 5.1.3.3). Catalysed by aldose 1-epimerase: LMRG_01772.
(2) alpha-D-Galactose <=> alpha-D-Galactose 1-phosphate. Reaction R01092. No gene is listed for this step.
(3) alpha-D-Galactose 1-phosphate + UDP-glucose <=> UDP-alpha-D-galactose + D-Glucose 1-phosphate. Reaction R00955. No gene is listed for this step.
(4) UDP-alpha-D-galactose <=> UDP-glucose. UDP-glucose <=> UDP-alpha-D-galactose (R00291, EC 5.1.3.2). Catalysed by UDP-glucose 4-epimerase: LMRG_01771.
